A KEGG organism pathway
Organism: Chlamydia trachomatis D/SotonD6 (Prokaryotes > Bacteria > Chlamydiota > Chlamydia)
The steps and any description are KEGG's general ones. This genome's genes are matched to them by orthology.

Reactions
Acetyl-CoA => Malonyl-CoA. ATP + Acetyl-CoA + HCO3- <=> ADP + Orthophosphate + Malonyl-CoA (R00742, EC 6.4.1.2). Catalysed by acetyl-CoA carboxylase, biotin carboxylase subunit: SOTOND6_00126; acetyl-CoA carboxylase carboxyl transferase subunit alpha: SOTOND6_00274; acetyl-CoA carboxylase carboxyl transferase subunit beta: SOTOND6_00302; acetyl-CoA carboxylase biotin carboxyl carrier protein: SOTOND6_00125.
Succinate <=> Fumarate. Quinone + Succinate <=> Hydroquinone + Fumarate (R02164, EC 1.3.5.1). Catalysed by succinate dehydrogenase flavoprotein subunit: SOTOND6_00625; succinate dehydrogenase iron-sulfur subunit: SOTOND6_00624; succinate dehydrogenase cytochrome b subunit: SOTOND6_00627.
Fumarate <=> (S)-Malate. (S)-Malate <=> Fumarate + H2O (R01082, EC 4.2.1.2). Catalysed by fumarate hydratase, class II: SOTOND6_00913.
Oxaloacetate => (S)-Malate. (S)-Malate + NAD+ <=> Oxaloacetate + NADH + H+ (R00342, EC 1.1.1.37). Catalysed by malate dehydrogenase: SOTOND6_00394.
Succinate => Succinyl-CoA. ATP + Succinate + CoA <=> ADP + Orthophosphate + Succinyl-CoA (R00405, EC 6.2.1.5). Catalysed by succinyl-CoA synthetase alpha subunit: SOTOND6_00878; succinyl-CoA synthetase beta subunit: SOTOND6_00877.
10-Formyltetrahydrofolate => 5,10-Methenyltetrahydrofolate. 5,10-Methenyltetrahydrofolate + H2O <=> 10-Formyltetrahydrofolate + H+ (R01655, EC 3.5.4.9). Catalysed by methylenetetrahydrofolate dehydrogenase (NADP+) / methenyltetrahydrofolate cyclohydrolase: SOTOND6_00081.
5,10-Methenyltetrahydrofolate => 5,10-Methylenetetrahydrofolate. 5,10-Methylenetetrahydrofolate + NADP+ <=> 5,10-Methenyltetrahydrofolate + NADPH (R01220, EC 1.5.1.5). Catalysed by methylenetetrahydrofolate dehydrogenase (NADP+) / methenyltetrahydrofolate cyclohydrolase: SOTOND6_00081.

Name of this pathway: Carbon fixation pathways in prokaryotes - Chlamydia trachomatis D/SotonD6
KEGG pathway ctrt00720
Class: Metabolism > Energy metabolism
